# Riboflavin metabolism - Streptococcus pyogenes MGAS10750 (serotype M4)
KEGG pathway spi00740
Organism: Streptococcus pyogenes MGAS10750 (serotype M4) (Prokaryotes > Bacteria > Bacilli > Streptococcus)
Genes are placed on KEGG's reference pathway by orthology. The organism may not use every step.
Class: Metabolism > Metabolism of cofactors and vitamins

## Reactions
  5-Amino-6-(5'-phospho-D-ribitylamino)uracil => 5-Amino-6-(1-D-ribitylamino)uracil. 5-Amino-6-(5'-phospho-D-ribitylamino)uracil + H2O <=> 5-Amino-6-(1-D-ribitylamino)uracil + Orthophosphate (R07280, EC 3.1.3.104). Catalysed by 5-amino-6-(5-phospho-D-ribitylamino)uracil phosphatase: MGAS10750_Spy1537.
  Riboflavin => FMN. ATP + Riboflavin <=> ADP + FMN (R00549, EC 2.7.1.26). Catalysed by riboflavin kinase / FMN adenylyltransferase: mreA (MGAS10750_Spy1111).
  FMN => FAD. ATP + FMN <=> Diphosphate + FAD (R00161, EC 2.7.7.2). Catalysed by riboflavin kinase / FMN adenylyltransferase: mreA.
  FMN => Riboflavin. FMN + H2O <=> Riboflavin + Orthophosphate (R00548, EC 3.1.3.2). Catalysed by acid phosphatase (class B): MGAS10750_Spy0986.
  Dimethylallyl diphosphate => Dimethylallyl phosphate. Dimethylallyl diphosphate + H2O <=> Dimethylallyl phosphate + Orthophosphate (R12896, EC 3.6.1.-). Catalysed by ADP-ribose diphosphatase: MGAS10750_Spy0365.
